A KEGG organism pathway
Organism: Nocardia farcinica NCTC11134 (Prokaryotes > Bacteria > Actinomycetota > Nocardia)
Projected from a reference pathway through KEGG orthologs, so not all of it need apply to this organism.
Only part of this genome's gene assignments is listed here.

Reaction sequence 1
1. Pyruvate => (S)-2-Acetolactate. (S)-2-Acetolactate + CO2 <=> 2 Pyruvate (R00226, EC 2.2.1.6). Catalysed by acetolactate synthase I/II/III large subunit: ilvB1_1 (ERS450000_01074), ilvG (ERS450000_04343), ilvI (ERS450000_04832), ilvB1_2 (ERS450000_05678); acetolactate synthase I/III small subunit: ilvH (ERS450000_05679).
2. (S)-2-Acetolactate <=> 3-Hydroxy-3-methyl-2-oxobutanoic acid (R05071, EC 1.1.1.86). Catalysed by ketol-acid reductoisomerase: ilvC (ERS450000_05680).
3. 3-Hydroxy-3-methyl-2-oxobutanoic acid => (R)-2,3-Dihydroxy-3-methylbutanoate. (R)-2,3-Dihydroxy-3-methylbutanoate + NADP+ <=> 3-Hydroxy-3-methyl-2-oxobutanoic acid + NADPH + H+ (R04440, EC 1.1.1.86). Catalysed by ketol-acid reductoisomerase: ilvC.
- Alternative to steps 2-3: (S)-2-Acetolactate => (R)-2,3-Dihydroxy-3-methylbutanoate. (R)-2,3-Dihydroxy-3-methylbutanoate + NADP+ <=> (S)-2-Acetolactate + NADPH + H+ (R04439, EC 1.1.1.86). Catalysed by ketol-acid reductoisomerase: ilvC.
4. (R)-2,3-Dihydroxy-3-methylbutanoate => 3-Methyl-2-oxobutanoic acid. (R)-2,3-Dihydroxy-3-methylbutanoate <=> 3-Methyl-2-oxobutanoic acid + H2O (R04441, EC 4.2.1.9). Catalysed by dihydroxy-acid dehydratase: ilvD_1 (ERS450000_01719), ilvD_2 (ERS450000_02936), ilvD_3 (ERS450000_05676).
5. 3-Methyl-2-oxobutanoic acid <=> L-Valine. L-Valine + 2-Oxoglutarate <=> 3-Methyl-2-oxobutanoic acid + L-Glutamate (R01214, EC 2.6.1.42). Catalysed by branched-chain amino acid aminotransferase: ilvE_1 (ERS450000_02417), ilvE_2 (ERS450000_03923).
6. New starting compound: 2-Oxobutanoate => (S)-2-Aceto-2-hydroxybutanoate. Pyruvate + 2-Oxobutanoate <=> (S)-2-Aceto-2-hydroxybutanoate + CO2 (R08648, EC 2.2.1.6). Catalysed by acetolactate synthase I/II/III large subunit: ilvB1_1, ilvG, ilvI, ilvB1_2; acetolactate synthase I/III small subunit: ilvH.
7. (S)-2-Aceto-2-hydroxybutanoate <=> (R)-3-Hydroxy-3-methyl-2-oxopentanoate (R05069, EC 1.1.1.86). Catalysed by ketol-acid reductoisomerase: ilvC.
8. (R)-3-Hydroxy-3-methyl-2-oxopentanoate => (R)-2,3-Dihydroxy-3-methylpentanoate. (R)-2,3-Dihydroxy-3-methylpentanoate + NADP+ <=> (R)-3-Hydroxy-3-methyl-2-oxopentanoate + NADPH + H+ (R05068, EC 1.1.1.86). Catalysed by ketol-acid reductoisomerase: ilvC.
9. (R)-2,3-Dihydroxy-3-methylpentanoate => (S)-3-Methyl-2-oxopentanoic acid. (R)-2,3-Dihydroxy-3-methylpentanoate <=> (S)-3-Methyl-2-oxopentanoic acid + H2O (R05070, EC 4.2.1.9). Catalysed by dihydroxy-acid dehydratase: ilvD_1, ilvD_2, ilvD_3.
10. (S)-3-Methyl-2-oxopentanoic acid <=> L-Isoleucine. L-Isoleucine + 2-Oxoglutarate <=> (S)-3-Methyl-2-oxopentanoic acid + L-Glutamate (R02199, EC 2.6.1.42). Catalysed by branched-chain amino acid aminotransferase: ilvE_1, ilvE_2.

Reaction sequence 2
1. Oxaloacetate + Acetyl-CoA => Citrate. Citrate + CoA <=> Acetyl-CoA + H2O + Oxaloacetate (R00351, EC 2.3.3.1, 2.3.3.5). Catalysed by citrate synthase: citA (ERS450000_03449), gltA2 (ERS450000_03451); 2-methylcitrate synthase: gltA (ERS450000_04900).
2. Citrate => Isocitrate. Citrate <=> cis-Aconitate + H2O (R01325, EC 4.2.1.3). Catalysed by aconitate hydratase A / 2-methylisocitrate dehydratase: acnA (ERS450000_00565). Then: Isocitrate <=> cis-Aconitate + H2O (R01900, EC 4.2.1.3). Catalysed by aconitate hydratase A / 2-methylisocitrate dehydratase: acnA. Alternatively: Citrate <=> Isocitrate (R01324, EC 4.2.1.3). Catalysed by aconitate hydratase A / 2-methylisocitrate dehydratase: acnA.
3. Isocitrate => 2-Oxoglutarate. Isocitrate + NADP+ <=> Oxalosuccinate + NADPH + H+ (R01899, EC 1.1.1.42). Catalysed by isocitrate dehydrogenase: ERS450000_03193. Then: Oxalosuccinate <=> 2-Oxoglutarate + CO2 (R00268, EC 1.1.1.42). Catalysed by isocitrate dehydrogenase: ERS450000_03193. Alternatively: Isocitrate + NADP+ <=> 2-Oxoglutarate + CO2 + NADPH + H+ (R00267, EC 1.1.1.42). Catalysed by isocitrate dehydrogenase: ERS450000_03193.

Reaction sequence 3
1. L-Glutamate => N-Acetyl-L-glutamate. Acetyl-CoA + L-Glutamate <=> CoA + N-Acetyl-L-glutamate (R00259, EC 2.3.1.1). Catalysed by amino-acid N-acetyltransferase: argA (ERS450000_00040); glutamate N-acetyltransferase / amino-acid N-acetyltransferase: argJ (ERS450000_02170); N-acetylglutamate synthase: ERS450000_04579.
2. N-Acetyl-L-glutamate => N-Acetyl-L-glutamate 5-phosphate. ATP + N-Acetyl-L-glutamate <=> ADP + N-Acetyl-L-glutamate 5-phosphate (R02649, EC 2.7.2.8). Catalysed by acetylglutamate kinase: argB (ERS450000_02169).
3. N-Acetyl-L-glutamate 5-phosphate => N-Acetyl-L-glutamate 5-semialdehyde. N-Acetyl-L-glutamate 5-semialdehyde + Orthophosphate + NADP+ <=> N-Acetyl-L-glutamate 5-phosphate + NADPH + H+ (R03443, EC 1.2.1.38). Catalysed by N-acetyl-gamma-glutamyl-phosphate reductase: argC (ERS450000_02171).
4. N-Acetyl-L-glutamate 5-semialdehyde => N-Acetylornithine. N-Acetylornithine + 2-Oxoglutarate <=> N-Acetyl-L-glutamate 5-semialdehyde + L-Glutamate (R02283, EC 2.6.1.11). Catalysed by acetylornithine/N-succinyldiaminopimelate aminotransferase: argD (ERS450000_02168).
5. N-Acetylornithine => L-Ornithine. N-Acetylornithine + L-Glutamate <=> L-Ornithine + N-Acetyl-L-glutamate (R02282, EC 2.3.1.35). Catalysed by glutamate N-acetyltransferase / amino-acid N-acetyltransferase: argJ.

Reaction sequence 4
1. 3-Methyl-2-oxobutanoic acid + Acetyl-CoA => alpha-Isopropylmalate. alpha-Isopropylmalate + CoA <=> Acetyl-CoA + 3-Methyl-2-oxobutanoic acid + H2O (R01213, EC 2.3.3.13). Catalysed by 2-isopropylmalate synthase: leuA_1 (ERS450000_01025), leuA_2 (ERS450000_03936).
2. alpha-Isopropylmalate => (2R,3S)-3-Isopropylmalate. alpha-Isopropylmalate <=> 2-Isopropylmaleate + H2O (R03968, EC 4.2.1.33). Catalysed by 3-isopropylmalate/(R)-2-methylmalate dehydratase large subunit: leuC (ERS450000_05703); 3-isopropylmalate/(R)-2-methylmalate dehydratase small subunit: leuD (ERS450000_05704). Then: (2R,3S)-3-Isopropylmalate <=> 2-Isopropylmaleate + H2O (R04001, EC 4.2.1.33). Catalysed by 3-isopropylmalate/(R)-2-methylmalate dehydratase large subunit: leuC; 3-isopropylmalate/(R)-2-methylmalate dehydratase small subunit: leuD.
3. (2R,3S)-3-Isopropylmalate => 4-Methyl-2-oxopentanoate. (2R,3S)-3-Isopropylmalate + NAD+ <=> (2S)-2-Isopropyl-3-oxosuccinate + NADH + H+ (R04426, EC 1.1.1.85). Catalysed by 3-isopropylmalate dehydrogenase: leuB_1 (ERS450000_02233), leuB_2 (ERS450000_05693). Then: 4-Methyl-2-oxopentanoate + CO2 <=> (2S)-2-Isopropyl-3-oxosuccinate (R01652). Non-enzymatic.

Reaction sequence 5
1. L-Aspartate => 4-Phospho-L-aspartate. ATP + L-Aspartate <=> ADP + 4-Phospho-L-aspartate (R00480, EC 2.7.2.4). Catalysed by aspartate kinase: lysC (ERS450000_03925).
2. 4-Phospho-L-aspartate => L-Aspartate 4-semialdehyde. L-Aspartate 4-semialdehyde + Orthophosphate + NADP+ <=> 4-Phospho-L-aspartate + NADPH + H+ (R02291, EC 1.2.1.11). Catalysed by aspartate-semialdehyde dehydrogenase: asd (ERS450000_03924).
3. L-Aspartate 4-semialdehyde => L-2,4-Diaminobutanoate. L-Glutamate + L-Aspartate 4-semialdehyde <=> 2-Oxoglutarate + L-2,4-Diaminobutanoate (R06977, EC 2.6.1.76). Catalysed by diaminobutyrate-2-oxoglutarate transaminase: ectB_1 (ERS450000_01380), ectB_2 (ERS450000_02821).
4. L-2,4-Diaminobutanoate => N(gamma)-Acetyldiaminobutyrate. L-2,4-Diaminobutanoate + Acetyl-CoA <=> N(gamma)-Acetyldiaminobutyrate + CoA (R06978, EC 2.3.1.178). Catalysed by L-2,4-diaminobutyric acid acetyltransferase: ectA (ERS450000_01381).
5. N(gamma)-Acetyldiaminobutyrate => Ectoine. N(gamma)-Acetyldiaminobutyrate <=> H2O + Ectoine (R06979, EC 4.2.1.108). Catalysed by L-ectoine synthase: ectC (ERS450000_01379).

Reaction sequence 6 (genes listed for only part of it)
1. Pyruvate => (R)-2-Methylmalate. Reaction R07399.
2. (R)-2-Methylmalate => 2-Methylmaleate. (R)-2-Methylmalate <=> 2-Methylmaleate + H2O (R03896, EC 4.2.1.35). Catalysed by 3-isopropylmalate/(R)-2-methylmalate dehydratase large subunit: leuC; 3-isopropylmalate/(R)-2-methylmalate dehydratase small subunit: leuD.
3. 2-Methylmaleate => D-erythro-3-Methylmalate. 2-Methylmaleate + H2O <=> D-erythro-3-Methylmalate (R03898, EC 4.2.1.35). Catalysed by 3-isopropylmalate/(R)-2-methylmalate dehydratase large subunit: leuC; 3-isopropylmalate/(R)-2-methylmalate dehydratase small subunit: leuD.
4. D-erythro-3-Methylmalate => 2-Oxobutanoate. 2-Oxobutanoate + CO2 + NADH + H+ <=> D-erythro-3-Methylmalate + NAD+ (R00994, EC 1.1.1.85). Catalysed by 3-isopropylmalate dehydrogenase: leuB_1, leuB_2.

Further reactions
- 2-Oxoglutarate <=> L-Glutamate. L-Alanine + 2-Oxoglutarate <=> Pyruvate + L-Glutamate (R00258, EC 2.6.1.2). Catalysed by alanine-synthesizing transaminase: ERS450000_04440.
- 2-Oxoglutarate => Succinyl-CoA. 2 Reduced ferredoxin + Succinyl-CoA + CO2 + 2 H+ <=> 2 Oxidized ferredoxin + 2-Oxoglutarate + CoA (R01197, EC 1.2.7.11, 1.2.7.3). Catalysed by 2-oxoglutarate/2-oxoacid ferredoxin oxidoreductase subunit alpha: ERS450000_00393; 2-oxoglutarate/2-oxoacid ferredoxin oxidoreductase subunit beta: ERS450000_00392.
- 2-Oxoglutarate => Succinyl-CoA. 2-Oxoglutarate + CoA + NAD+ <=> Succinyl-CoA + CO2 + NADH + H+ (R08549, EC 1.2.1.105). Catalysed by dihydrolipoyl dehydrogenase: lpd (ERS450000_04616); multifunctional 2-oxoglutarate metabolism enzyme: kgd (ERS450000_05232).
- 2-Oxoadipate => Glutaryl-CoA. 2-Oxoadipate + CoA + NAD+ <=> Glutaryl-CoA + CO2 + NADH + H+ (R01933, EC 1.2.1.-). Catalysed by dihydrolipoyl dehydrogenase: lpd.
- 2-Oxoadipate <=> L-2-Aminoadipate. L-2-Aminoadipate + 2-Oxoglutarate <=> 2-Oxoadipate + L-Glutamate (R01939, EC 2.6.1.39). Catalysed by 2-aminoadipate transaminase: lysN (ERS450000_03147).
- Pyruvate => Acetyl-CoA. Pyruvate + CoA + NAD+ <=> Acetyl-CoA + CO2 + NADH + H+ (R00209, EC 1.2.1.104). Catalysed by pyruvate dehydrogenase E1 component: aceE (ERS450000_02547); dihydrolipoyl dehydrogenase: lpd; pyruvate dehydrogenase E2 component (dihydrolipoyllysine-residue acetyltransferase): dlaT (ERS450000_02424).
- Pyruvate => Acetyl-CoA. 2 Reduced ferredoxin + Acetyl-CoA + CO2 + 2 H+ <=> 2 Oxidized ferredoxin + Pyruvate + CoA (R01196, EC 1.2.7.11). Catalysed by 2-oxoglutarate/2-oxoacid ferredoxin oxidoreductase subunit alpha: ERS450000_00393; 2-oxoglutarate/2-oxoacid ferredoxin oxidoreductase subunit beta: ERS450000_00392.
- 3-Methyl-2-oxobutanoic acid => 2-Methylpropanoyl-CoA. 3-Methyl-2-oxobutanoic acid + CoA + NAD+ <=> 2-Methylpropanoyl-CoA + CO2 + NADH + H+ (R01210, EC 1.2.1.25). Catalysed by 2-oxoisovalerate dehydrogenase E1 component subunit alpha: pdhA (ERS450000_03095); 2-oxoisovalerate dehydrogenase E1 component subunit beta: bkdA2 (ERS450000_03094); dihydrolipoyl dehydrogenase: lpd; 2-oxoisovalerate dehydrogenase E2 component (dihydrolipoyl transacylase): pdhC (ERS450000_03093); 2-oxoisovalerate dehydrogenase E1 component: pdhB (ERS450000_00478).
- 2-Oxobutanoate <=> (S)-2-Aminobutanoate. (S)-2-Aminobutanoate + 2-Oxoglutarate <=> 2-Oxobutanoate + L-Glutamate (R10991, EC 2.6.1.42). Catalysed by branched-chain amino acid aminotransferase: ilvE_1, ilvE_2.
- (S)-3-Methyl-2-oxopentanoic acid => (S)-2-Methylbutanoyl-CoA. (S)-3-Methyl-2-oxopentanoic acid + CoA + NAD+ <=> (S)-2-Methylbutanoyl-CoA + CO2 + NADH + H+ (R03171, EC 1.2.1.25). Catalysed by 2-oxoisovalerate dehydrogenase E1 component subunit alpha: pdhA; 2-oxoisovalerate dehydrogenase E1 component subunit beta: bkdA2; dihydrolipoyl dehydrogenase: lpd; 2-oxoisovalerate dehydrogenase E2 component (dihydrolipoyl transacylase): pdhC; 2-oxoisovalerate dehydrogenase E1 component: pdhB.
- alpha-Isopropylmalate => (2R,3S)-3-Isopropylmalate. (2R,3S)-3-Isopropylmalate <=> alpha-Isopropylmalate (R10170, EC 4.2.1.33). Catalysed by 3-isopropylmalate/(R)-2-methylmalate dehydratase large subunit: leuC; 3-isopropylmalate/(R)-2-methylmalate dehydratase small subunit: leuD.
- (2R,3S)-3-Isopropylmalate => 4-Methyl-2-oxopentanoate. (2R,3S)-3-Isopropylmalate + NAD+ <=> 4-Methyl-2-oxopentanoate + CO2 + NADH + H+ (R10052, EC 1.1.1.85). Catalysed by 3-isopropylmalate dehydrogenase: leuB_1, leuB_2.
- 4-Methyl-2-oxopentanoate <=> L-Leucine. L-Leucine + 2-Oxoglutarate <=> 4-Methyl-2-oxopentanoate + L-Glutamate (R01090, EC 2.6.1.42). Catalysed by branched-chain amino acid aminotransferase: ilvE_1, ilvE_2.
- 4-Methyl-2-oxopentanoate => 3-Methylbutanoyl-CoA. 4-Methyl-2-oxopentanoate + CoA + NAD+ <=> 3-Methylbutanoyl-CoA + CO2 + NADH + H+ (R01651, EC 1.2.1.25). Catalysed by 2-oxoisovalerate dehydrogenase E1 component subunit alpha: pdhA; 2-oxoisovalerate dehydrogenase E1 component subunit beta: bkdA2; dihydrolipoyl dehydrogenase: lpd; 2-oxoisovalerate dehydrogenase E2 component (dihydrolipoyl transacylase): pdhC; 2-oxoisovalerate dehydrogenase E1 component: pdhB.
- L-Alanine <=> Pyruvate. L-Alanine + Glyoxylate <=> Pyruvate + Glycine (R00369, EC 2.6.1.-). Catalysed by 2-aminoadipate transaminase: lysN.
- 2-(2'-Methylthio)ethylmalic acid <=> 3-(2'-Methylthio)ethylmalic acid (R08620, EC 4.2.1.170). Catalysed by 3-isopropylmalate/(R)-2-methylmalate dehydratase large subunit: leuC.
- Links 2-Oxo-5-methylthiopentanoic acid and Homomethionine. 2-Oxo-5-methylthiopentanoic acid + L-Amino acid <=> Homomethionine + 2-Oxo acid (R08622, EC 2.6.1.-). Catalysed by branched-chain amino acid aminotransferase: ilvE_1, ilvE_2.
- 2-(3'-Methylthio)propylmalic acid <=> 3-(3'-Methylthio)propylmalic acid (R08624, EC 4.2.1.170). Catalysed by 3-isopropylmalate/(R)-2-methylmalate dehydratase large subunit: leuC.
- Links 2-Oxo-6-methylthiohexanoic acid and Dihomomethionine. 2-Oxo-6-methylthiohexanoic acid + L-Amino acid <=> Dihomomethionine + 2-Oxo acid (R08626, EC 2.6.1.-). Catalysed by branched-chain amino acid aminotransferase: ilvE_1, ilvE_2.
- 2-(4'-Methylthio)butylmalic acid <=> 3-(4'-Methylthio)butylmalic acid (R08628, EC 4.2.1.170). Catalysed by 3-isopropylmalate/(R)-2-methylmalate dehydratase large subunit: leuC.
- 2-(5'-Methylthio)pentylmalic acid <=> 3-(5'-Methylthio)pentylmalic acid (R08634, EC 4.2.1.170). Catalysed by 3-isopropylmalate/(R)-2-methylmalate dehydratase large subunit: leuC.
- 2-(6'-Methylthio)hexylmalic acid <=> 3-(6'-Methylthio)hexylmalic acid (R08641, EC 4.2.1.170). Catalysed by 3-isopropylmalate/(R)-2-methylmalate dehydratase large subunit: leuC.
- 2-(7'-Methylthio)heptylmalic acid <=> 3-(7'-Methylthio)heptylmalic acid (R08645, EC 4.2.1.170). Catalysed by 3-isopropylmalate/(R)-2-methylmalate dehydratase large subunit: leuC.

Name of this pathway: 2-Oxocarboxylic acid metabolism - Nocardia farcinica NCTC11134
KEGG pathway nfr01210
Class: Pathway map

Modules complete in this genome
- Valine/isoleucine biosynthesis, pyruvate => valine / 2-oxobutanoate => isoleucine (M00019)
- Ornithine biosynthesis, glutamate => ornithine (M00028)
- Ectoine biosynthesis, aspartate => ectoine (M00033)
- Citrate cycle, first carbon oxidation, oxaloacetate => 2-oxoglutarate (M00010)
- Citrate cycle, second carbon oxidation, 2-oxoglutarate => oxaloacetate (M00011)
- Leucine biosynthesis, 2-oxoisovalerate => 2-oxoisocaproate (M00432)
- Pyruvate oxidation, pyruvate => acetyl-CoA (M00307)
